One subsystem of 487215.4 (emmamglass/PATHGENN), a genome-scale metabolic model of Streptococcus pyogenes Alab49: 6 reactions and 8 genes.
The model file names no subsystems; reactions are grouped by the subsystem or pathway that their identifiers have in BiGG, VMH, KEGG or MetaCyc, so a group may be only a fragment of its pathway.
The model names genes by KEGG entries, such as pta:HPL003_12505. These are probably homologs, not this organism's own genes.

- beta-D-Xylose + NADP ⇌ D-Xylonolactone + NADPH + H+ in the cytosol. D-xylose:NADP+ 1-oxidoreductase (EC 1.1.1.179), encoded by pta:HPL003_12505.
- UTP + Glucose-1-phosphate ⇌ PPi + UDP-glucose in the cytosol. GALU (EC 2.7.7.9), encoded by spg:SpyM3_1853 or spy:SPy_0224.
- L-ribulose-5-phosphate ⇌ L-Xylulose 5-phosphate in the cytosol. Ribulose Phosphate 3 Epimerase (EC 5.-.-.-, 5.1.3.1, 5.1.3.22), encoded by sula:BFU36_07145 or stz:SPYALAB49_000189.
- NAD + 2-keto-3-deoxygluconate ⇌ 2,5-Diketo-3-deoxy-D-gluconate + NADH + H+ in the cytosol. 2-Dehydro-3-deoxy-D-gluconate:NAD+ 5-oxidoreductase (EC 1.1.1.125, 1.1.1.127), encoded by saga:M5M_08075.
- L-ribulose-5-phosphate ⇌ D-Xylulose5-phosphate in the cytosol. L-ribulose-5-phosphate 4-epimerase (EC 5.1.3.4), encoded by spy:SPy_0179.
- 3-keto-L-gulonate-6-phosphate + H+ → CO2 + L-Xylulose 5-phosphate in the cytosol. 3-dehydro-L-gulonate-6-phosphate carboxy-lyase (EC 4.1.1.85), encoded by stz:SPYALAB49_000188.

Subsystem: Pentose and glucuronate interconversions